One subsystem of blankName (saracardoso/Metabolic_Models), a genome-scale metabolic model of Homo sapiens: 14 reactions and 19 genes.

reaction | equation | compartment | EC | gene rule | PMID
MAR03164 | crotonyl-CoA + H2O -> (S)-3-hydroxybutyryl-CoA | mitochondria | 4.2.1.17 | HADHA and EHHADH and ECHS1 | 1735445, 8012501, 8188243, 13295248
MAR03166 | (S)-3-hydroxybutyryl-CoA + NAD+ -> acetoacetyl-CoA + H+ + NADH | mitochondria | 1.1.1.35, 1.1.1.211 | HSD17B10 and HADHA and HADH | 10231530, 10329704, 1651711, 1735445, 6773478, 7150615, 8188243, 8687463, 9553139, 8687463, 10231530
MAR03885 | acetoacetyl-CoA + CoA <-> 2 acetyl-CoA | mitochondria | 2.3.1.9 | ACAT1 | 10064897, 10806397, 1121274, 11330060, 15733928, 1679347, 16927236, 17236799, 1735445, 1979337, 3194209, 6131897, 6378901, 7911016, 8241273, 3709573
MAR04250 | 2-amino-3-carboxymuconate semialdehyde -> H+ + H2O + quinolinate | cytosol | - | - | - Closed in the default model.
MAR08091 | 3-hydroxy-L-kynurenine + H+ -> 3-hydroxykynurenamine + CO2 | cytosol | 4.1.1.28 | DDC | -
MAR08092 | 3-hydroxykynurenamine + O2 -> 4,8-dihydroxyquinoline + H+ + H2O2 + NH3 | cytosol | 1.4.3.4 | MAOB or MAOA | -
MAR08563 | H2O + indole-3-acetaldehyde + NAD+ -> 2 H+ + indoleacetate + NADH | mitochondria | 1.2.1.4, 1.2.1.5 | ALDH2 or ALDH1B1 or ALDH7A1 | - Closed in the default model.
MAR08564 | AKG + kynurenine -> 4-(2-aminophenyl)-2,4-dioxobutanoate + glutamate | cytosol | 2.6.1.7 | AADAT or KYAT3 or KYAT1 | - Closed in the default model.
MAR08565 | 4-(2-aminophenyl)-2,4-dioxobutanoate -> 4-hydroxy-2-quinolinecarboxylic acid + H2O | cytosol | - | - | - Closed in the default model.
MAR08566 | H+ + melatonin + NADPH + O2 -> 6-hydroxymelatonin + H2O + NADP+ | cytosol | 1.14.14.1 | CYP1B1 or CYP1A1 or CYP1A2 or CYP2C19 | - Closed in the default model.
RE2426C | H2O + melatonin -> 6-hydroxymelatonin + 2 H+ | cytosol | 3.4.21.59 | - | 12044950 Closed in the default model.
RE2439C | 4 H+ + 3 melatonin + 4 O2- -> 3 formyl-N-acetyl-5-methoxykynurenamine + 2 H2O | cytosol | 2.5.1.18 | - | 12044950
RE2601C | H2O + melatonin -> H+ + melatonin radical | cytosol | 3.4.15.1 | - | 12044950 Closed in the default model.
RE2746C | melatonin radical -> cyclic-3-hydroxymelatonin + H+ | cytosol | - | - | 12044950 Closed in the default model.

Subsystem: Tryptophan metabolism